A KEGG organism pathway
Organism: Salmonella enterica subsp. enterica serovar Enteritidis EC20090531 (Prokaryotes > Bacteria > Enterobacteria > Salmonella)
Projected from a reference pathway through KEGG orthologs, so not all of it need apply to this organism.

Reactions:
- 2,5-Dichloro-carboxymethylenebut-2-en-4-olide => 2,5-Dichloro-4-oxohex-2-enedioate. 2,5-Dichloro-carboxymethylenebut-2-en-4-olide + H2O <=> 2,5-Dichloro-4-oxohex-2-enedioate (R06835, EC 3.1.1.45). Catalysed by carboxymethylenebutenolidase: AU40_21710.
- Chloroacetic acid => Glycolate. Chloroacetic acid + H2O <=> Glycolate + Hydrochloric acid (R05287, EC 3.8.1.3). Catalysed by haloacetate dehalogenase: AU40_01810.
- cis-2-Chloro-4-carboxymethylenebut-2-en-1,4-olide => 2-Chloromaleylacetate. cis-2-Chloro-4-carboxymethylenebut-2-en-1,4-olide + H2O <=> 2-Chloromaleylacetate (R05511, EC 3.1.1.45). Catalysed by carboxymethylenebutenolidase: AU40_21710.
- trans-4-Carboxymethylenebut-2-en-4-olide => 2-Maleylacetate. trans-4-Carboxymethylenebut-2-en-4-olide + H2O <=> 2-Maleylacetate (R06838, EC 3.1.1.45). Catalysed by carboxymethylenebutenolidase: AU40_21710.
- cis-4-Carboxymethylenebut-2-en-4-olide => 2-Maleylacetate. cis-4-Carboxymethylenebut-2-en-4-olide + H2O <=> 2-Maleylacetate (R03893, EC 3.1.1.45). Catalysed by carboxymethylenebutenolidase: AU40_21710.
- Protoanemonin => cis-Acetylacrylate. Protoanemonin + H2O <=> cis-Acetylacrylate (R05510, EC 3.1.1.45). Catalysed by carboxymethylenebutenolidase: AU40_21710.
- 2,3,5-Trichlorodienelactone => 2,3,5-Trichloromaleylacetate. 2,3,5-Trichlorodienelactone + H2O <=> 2,3,5-Trichloromaleylacetate (R09136, EC 3.1.1.45). Catalysed by carboxymethylenebutenolidase: AU40_21710.

Name of this pathway: Chlorocyclohexane and chlorobenzene degradation - Salmonella enterica subsp. enterica serovar Enteritidis EC20090531
KEGG pathway senq00361
Class: Metabolism > Xenobiotics biodegradation and metabolism
